Polaromonas_sp._JS666_SEED_model (yw595/SEED): Pyrimidine utilization
Organism: Polaromonas sp. JS666
4 reactions and 2 genes.

1. 5,6-Dihydrothymine amidohydrolase (rxn02190), EC 3.5.2.2
   H2O + Dihydrothymine <=> H+ + 3-Ureidoisobutyrate  (cytosol)
   Genes: peg.2188

2. 3-Ureidoisobutyrate amidohydrolase (rxn03188), EC 3.5.1.6
   H2O + 2 H+ + 3-Ureidoisobutyrate => CO2 + NH3 + 3-Aminoisobutanoate  (cytosol)
   Genes: peg.4382

3. 5,6-Dihydrouracil amidohydrolase (rxn01626), EC 3.5.2.2
   H2O + Hydrouracil => H+ + 3-Ureidopropanoate  (cytosol)
   Genes: peg.2188

4. N-Carbamoyl-beta-alanine amidohydrolase (rxn00654), EC 3.5.1.6
   H2O + 2 H+ + 3-Ureidopropanoate => CO2 + NH3 + beta-Alanine  (cytosol)
   Genes: peg.4382